One subsystem of scoGEM, a genome-scale metabolic model of Streptomyces coelicolor A3(2): 166 reactions and 239 genes (part 1 of 2).
The model file names no subsystems; reactions are grouped by the subsystem or pathway that their identifiers have in BiGG, VMH, KEGG or MetaCyc, so a group may be only a fragment of its pathway.

1. 1,4-alpha-D-glucan transport via ABC system
   1,4-alpha-D-glucan [extracellular] + ATP [cytoplasm] + H2O [cytoplasm] -> 1,4-alpha-D-glucan [cytoplasm] + ADP [cytoplasm] + H+ [cytoplasm] + Phosphate [cytoplasm]
   Genes: SCO2229 and SCO2230 and SCO2231 and SCO4240

2. 2-(hydroxymethyl)phenol transport in/out via proton symport
   2-(Hydroxymethyl)phenol [extracellular] + H+ [extracellular] <-> 2-(Hydroxymethyl)phenol [cytoplasm] + H+ [cytoplasm]
   MetaNetX MNXR94804

3. 2-(Hydroxymethyl)phenol transport via diffusion
   hydroxymethylpyrimidine [extracellular] <-> 4-Amino-5-hydroxymethyl-2-methylpyrimidine [cytoplasm]

4. 5-Dehydro-D-gluconate transport via proton symport, reversible
   5-Dehydro-D-gluconate [extracellular] + H+ [extracellular] <-> 5-Dehydro-D-gluconate [cytoplasm] + H+ [cytoplasm]
   Genes: SCO1680 or 2SCK36.14 [SCO4991]

5. 5-Methylthio-D-ribose transport via proton symport
   5-Methylthio-D-ribose [cytoplasm] + H+ [cytoplasm] -> 5-Methylthio-D-ribose [extracellular] + H+ [extracellular]
   MetaNetX MNXR137957

6. D-arabinitol transport via ABC system
   D-Arabinitol [extracellular] + ATP [cytoplasm] + H2O [cytoplasm] -> D-Arabinitol [cytoplasm] + ADP [cytoplasm] + H+ [cytoplasm] + Phosphate [cytoplasm]
   Genes: SCI7.17 [SCO1899] and SCI7.18 [SCO1900] and SCI7.16 [SCO1898] and SCO4240

7. N-Acetyl-D-glucosamine transport via PEP:Pyr PTS
   N-Acetyl-D-glucosamine [extracellular] + Phosphoenolpyruvate [cytoplasm] -> N-Acetyl-D-glucosamine 6-phosphate [cytoplasm] + Pyruvate [cytoplasm]
   Genes: SCE19A.05c [SCO2905] and SCE19A.06 [SCO2906] and SCE19A.07 [SCO2907] and SC1A8A.11 [SCO1391] and ptsH [SCO5841]
   MetaNetX MNXR95253

8. O-Acetyl-L-serine transport via facilitated transport
   O-Acetyl-L-serine [cytoplasm] <-> O-Acetyl-L-serine [extracellular]
   Genes: SCC57A.27c [SCO2756]

9. actinorhodin transport via facilitated transport
   Actinorhodin [cytoplasm] + 2 NAD+ [cytoplasm] -> gamma-actinorhodin [extracellular] + 2 NADH [cytoplasm]
   Genes: SCO5083 and SCO5084

10. Na+/Acetate symport
   Acetate [extracellular] + Sodium [extracellular] -> Acetate [cytoplasm] + Sodium [cytoplasm]
   Genes: SCI8.07c [SCO1822]

11. adenosine transport in via proton symport, reversible
   Adenosine [extracellular] + H+ [extracellular] <-> Adenosine [cytoplasm] + H+ [cytoplasm]
   MetaNetX MNXR95461

12. L-alanine transport via ABC system
   L-Alanine [extracellular] + ATP [cytoplasm] + H2O [cytoplasm] -> ADP [cytoplasm] + L-Alanine [cytoplasm] + H+ [cytoplasm] + Phosphate [cytoplasm]
   Genes: (SCF42.19c [SCO0709] and SCF42.20c [SCO0710] and SCF42.17c [SCO0707] and SCF42.18c [SCO0708] and SCF42.16c [SCO0706]) or (SC7H2.25 [SCO2011] and SC7H2.26 [SCO2012] and SC7H2.23 [SCO2009] and SC7H2.24 [SCO2010] and SC7H2.22 [SCO2008]) or (SC8A11.09 [SCO7181] and SC8A11.10 [SCO7182] and SC8A11.11 [SCO7183] and SC8A11.12 [SCO7184] and SC8A11.13 [SCO7185])
   MetaNetX MNXR95703

13. L-arabinose transport via ABC system, EC 3.6.3.17
   L-Arabinose [extracellular] + ATP [cytoplasm] + H2O [cytoplasm] -> ADP [cytoplasm] + L-Arabinose [cytoplasm] + H+ [cytoplasm] + Phosphate [cytoplasm]
   Genes: SC3F9.02 [SCO6567] and SC3F9.03 [SCO6568] and SC3F9.04 [SCO6569]
   MetaNetX MNXR126447

14. L-arabinose transport via proton symport
   L-Arabinose [extracellular] + H+ [extracellular] <-> L-Arabinose [cytoplasm] + H+ [cytoplasm]
   MetaNetX MNXR126356

15. L-asparagine reversible transport via proton symport
   L-Asparagine [extracellular] + H+ [extracellular] <-> L-Asparagine [cytoplasm] + H+ [cytoplasm]
   Genes: SC5F2A.17 [SCO6734]
   MetaNetX MNXR96066

16. arsenite efflux via ATP hydrolysis
   arsenite [cytoplasm] + ATP [cytoplasm] + H2O [cytoplasm] -> ADP [cytoplasm] + arsenite [extracellular] + H+ [cytoplasm] + Phosphate [cytoplasm]
   Genes: SC9H11.21c [SCO7367] or SCH17.11 [SCO3577] or SCH17.12 [SCO3578]

17. L-aspartate transport via ABC system, EC 3.6.3.21
   L-Aspartate [extracellular] + ATP [cytoplasm] + H2O [cytoplasm] -> ADP [cytoplasm] + L-Aspartate [cytoplasm] + H+ [cytoplasm] + Phosphate [cytoplasm]
   Genes: gluA [SCO5777] and gluD [SCO5774] and gluC [SCO5775] and gluB [SCO5776]
   MetaNetX MNXR96103

18. L-aspartate transport in via proton symport
   L-Aspartate [extracellular] + H+ [extracellular] -> L-Aspartate [cytoplasm] + H+ [cytoplasm]
   Genes: SCD35.05 [SCO4498]
   MetaNetX MNXR96106

19. beta-alanine transport in via proton symport
   beta-Alanine [extracellular] + H+ [extracellular] -> beta-Alanine [cytoplasm] + H+ [cytoplasm]
   Genes: SCE19A.14c [SCO2914]

20. Cobinamide transport via ABC system (uptake), EC 3.6.3.33
   ATP [cytoplasm] + Cobinamide [extracellular] + H2O [cytoplasm] -> ADP [cytoplasm] + Cobinamide [cytoplasm] + H+ [cytoplasm] + Phosphate [cytoplasm]
   Genes: SCO2273
   MetaNetX MNXR96467

21. Cadmium (Cd+2) ABC transporter
   ATP [cytoplasm] + Cadmium [cytoplasm] + H2O [cytoplasm] -> ADP [cytoplasm] + Cadmium [extracellular] + H+ [cytoplasm] + Phosphate [cytoplasm]
   Genes: SC9B5.27 [SCO6460]

22. cadmium (Cd+2) transport in/out via proton antiport
   Cadmium [cytoplasm] + H+ [extracellular] <-> Cadmium [extracellular] + H+ [cytoplasm]
   Genes: 3SCF60.08c [SCO0776] or SCBAC36F5.21 [SCO1310] or SCC105.03c [SCO2772] or SC5F2A.34c [SCO6751]
   MetaNetX MNXR134967

23. calcium-dependent antibiotics 2b transport via ABC system
   ATP [cytoplasm] + calcium-dependent antibiotics 2b [cytoplasm] + H2O [cytoplasm] -> ADP [cytoplasm] + calcium-dependent antibiotics 2b [extracellular] + H+ [cytoplasm] + Phosphate [cytoplasm]
   Genes: (SCE8.16c [SCO3223] and SCE8.17c [SCO3224]) or SCE29.04c [SCO3235]

24. CDA efflux via diffusion
   calcium-dependent antibiotics 2b [cytoplasm] -> calcium-dependent antibiotics 2b [extracellular]

25. cellobiose transport via ABC system
   ATP [cytoplasm] + Cellobiose [extracellular] + H2O [cytoplasm] -> ADP [cytoplasm] + Cellobiose [cytoplasm] + H+ [cytoplasm] + Phosphate [cytoplasm]
   Genes: (2SCC13.04 [SCO2796] and 2SCC13.05 [SCO2797] and 2SCC13.03 [SCO2795] and SCO4240) or (SC5F1.10 [SCO7556] and SC5F1.11 [SCO7557] and SC5F1.09 [SCO7555] and SCO4240)
   MetaNetX MNXR96587

26. choline transport via ABC system
   ATP [cytoplasm] + Choline [extracellular] + H2O [cytoplasm] -> ADP [cytoplasm] + Choline [cytoplasm] + H+ [cytoplasm] + Phosphate [cytoplasm]
   Genes: (SCE19A.31 [SCO2931] and SCE19A.30 [SCO2930] and SCE19A.32 [SCO2932] and SCE19A.33 [SCO2933]) or (SC9B1.09 [SCO6062] and SC9B1.10 [SCO6063] and SC9B1.11 [SCO6064] and SC9B1.12 [SCO6065])
   MetaNetX MNXR96691

27. citrulline transport via facilitated diffusion
   L-Citrulline [cytoplasm] <-> citrulline [extracellular]

28. citrate transport out via proton antiport
   Citrate [cytoplasm] + H+ [extracellular] -> Citrate [extracellular] + H+ [cytoplasm]

29. chloride transport out via proton antiport (2:1)
   2 Chloride [extracellular] + H+ [cytoplasm] -> 2 Chloride [cytoplasm] + H+ [extracellular]
   Genes: SC7H1.34c [SCO5964] or SCIF3.22c [SCO6320]

30. coelichelin secretion
   Coelichelin (unloaded) [cytoplasm] + H+ [extracellular] -> Coelichelin (unloaded) [extracellular] + H+ [cytoplasm]
   Genes: SCF34.10c [SCO0491] and SCF34.12c [SCO0493]

31. ferricoelichelin transport via ABC system, EC 3.6.3.34
   ATP [cytoplasm] + Ferricoelichelin [extracellular] + H2O [cytoplasm] -> ADP [cytoplasm] + Ferricoelichelin [cytoplasm] + H+ [cytoplasm] + Phosphate [cytoplasm]
   Genes: (SCF34.14c [SCO0495] and SCF34.15c [SCO0496] and SCF34.16c [SCO0497] and SCF34.13c [SCO0494]) or (SC10G8.26c [SCO7398] and SC10G8.27c [SCO7399] and SC10G8.28c [SCO7400]) or (SCO0996 and SCO0997 and SCO0998) or (SCO2272 and SCO2273 and SCO2274) or (SCO7216 and SCO7217 and SCO7218)

32. cytosine transport in via proton symport
   Cytosine [extracellular] + H+ [extracellular] -> Cytosine [cytoplasm] + H+ [cytoplasm]
   Genes: SC5G5.04c [SCO0572]
   MetaNetX MNXR96929

33. cytosine transport in via proton symport, reversible
   Cytosine [extracellular] + H+ [extracellular] <-> Cytosine [cytoplasm] + H+ [cytoplasm]
   Genes: SC1C2.05c [SCO5524] or SC7A1.23c [SCO5579]

34. Copper (Cu +1) ABC transporter
   ATP [cytoplasm] + Cu+ [cytoplasm] + H2O [cytoplasm] -> ADP [cytoplasm] + Cu+ [extracellular] + H+ [cytoplasm] + Phosphate [cytoplasm]
   Genes: SCG20A.26 [SCO1046] or SCC57A.02 [SCO2731]

35. Copper (Cu+2) ABC transporter
   ATP [cytoplasm] + Cu2+ [cytoplasm] + H2O [cytoplasm] -> ADP [cytoplasm] + Cu2+ [extracellular] + H+ [cytoplasm] + Phosphate [cytoplasm]
   Genes: SCO0164 or SC9B5.27 [SCO6460]

36. cytidine transport in via proton symport, reversible
   Cytidine [extracellular] + H+ [extracellular] <-> Cytidine [cytoplasm] + H+ [cytoplasm]
   MetaNetX MNXR97044

37. D-alanine transport in via proton symport
   D-Alanine [extracellular] + H+ [extracellular] -> D-Alanine [cytoplasm] + H+ [cytoplasm]
   Genes: SCE19A.14c [SCO2914]
   MetaNetX MNXR97135

38. 2,6-diaminopimelic acid transport via ABC system
   L,L-diaminopimelate [extracellular] + ATP [cytoplasm] + H2O [cytoplasm] -> LL-2,6-Diaminoheptanedioate [cytoplasm] + ADP [cytoplasm] + H+ [cytoplasm] + Phosphate [cytoplasm]

39. D-arabinose transport via ABC system
   DARABINOSE [extracellular] + ATP [cytoplasm] + H2O [cytoplasm] -> ADP [cytoplasm] + DARABINOSE [cytoplasm] + H+ [cytoplasm] + Phosphate [cytoplasm]

40. Dihydroxyacetone transport via facilitated diffusion
   Dihydroxyacetone [extracellular] <-> Dihydroxyacetone [cytoplasm]
   MetaNetX MNXR97367

41. D-serine transport via proton symport
   H+ [extracellular] + D-serine [extracellular] <-> H+ [cytoplasm] + D-serine [cytoplasm]
   MetaNetX MNXR97798

42. enterobactin exporter EntS
   enterobactin [cytoplasm] -> enterobactin [extracellular]
   Genes: SCO2264
   MetaNetX MNXR123417

43. epimelibiose transport in via symport
   Epimelibiose [extracellular] + H+ [extracellular] -> Epimelibiose [cytoplasm] + H+ [cytoplasm]

44. formaldehyde transport via diffusion
   Formaldehyde [extracellular] <-> Formaldehyde [cytoplasm]
   Genes: none (spontaneous)

45. iron (III) transport via ABC system, EC 3.6.3.30
   ATP [cytoplasm] + Fe3+ [extracellular] + H2O [cytoplasm] -> ADP [cytoplasm] + Fe3+ [cytoplasm] + H+ [cytoplasm] + Phosphate [cytoplasm]
   Genes: SC10A5.28c [SCO5923] and SC10A5.29c [SCO5924] and SC10A5.30c [SCO5925]
   MetaNetX MNXR99525

46. desferrioxamine B secretion
   Ferrioxamine B (unloaded) [cytoplasm] + H+ [extracellular] -> Ferrioxamine B (unloaded) [extracellular] + H+ [cytoplasm]

47. ferrioxamine B transport via ABC system
   ATP [cytoplasm] + Ferrioxamine B [extracellular] + H2O [cytoplasm] -> ADP [cytoplasm] + Ferrioxamine B [cytoplasm] + H+ [cytoplasm] + Phosphate [cytoplasm]
   Genes: (SC10G8.26c [SCO7398] and SC10G8.27c [SCO7399] and SC10G8.28c [SCO7400]) or SCC105.11 [SCO2780]

48. desferrioxamine E secretion
   Ferrioxamine E (unloaded) [cytoplasm] + H+ [extracellular] -> Ferrioxamine E (unloaded) [extracellular] + H+ [cytoplasm]

49. ferrioxamine E transport via ABC system
   ATP [cytoplasm] + Ferrioxamine E [extracellular] + H2O [cytoplasm] -> ADP [cytoplasm] + Ferrioxamine E [cytoplasm] + H+ [cytoplasm] + Phosphate [cytoplasm]
   Genes: SCC105.11 [SCO2780]

50. formate transport via diffusion
   Formate [cytoplasm] -> Formate [extracellular]
   Genes: none (spontaneous)
   MetaNetX MNXR99620

51. D-fructose transport via PEP:Pyr PTS
   D-Fructose [extracellular] + Phosphoenolpyruvate [cytoplasm] -> D-Fructose 1-phosphate [cytoplasm] + Pyruvate [cytoplasm]
   Genes: SCE22.13c [SCO3196] and SC1A8A.11 [SCO1391] and ptsH [SCO5841]
   MetaNetX MNXR138359

52. D-galactonate transport via proton symport
   D-Galactonate [extracellular] + H+ [extracellular] -> D-Galactonate [cytoplasm] + H+ [cytoplasm]
   Genes: SC5G9.22 [SCO0313]

53. 1-alpha-D-Galactosyl-myo-inositol transport in via symport
   1-alpha-D-Galactosyl-myo-inositol [extracellular] + H+ [extracellular] -> 1-alpha-D-Galactosyl-myo-inositol [cytoplasm] + H+ [cytoplasm]

54. galactose transport via ABC system, EC 3.6.3.17
   ATP [cytoplasm] + D-Galactose [extracellular] + H2O [cytoplasm] -> ADP [cytoplasm] + D-Galactose [cytoplasm] + H+ [cytoplasm] + Phosphate [cytoplasm]
   MetaNetX MNXR100023

55. D-galactose transport in via proton symport
   D-Galactose [extracellular] + H+ [extracellular] -> D-Galactose [cytoplasm] + H+ [cytoplasm]
   MetaNetX MNXR100026

56. D-glucosamine transport via PEP:PTS, EC 2.7.1.69
   D-glucosamine [extracellular] + Phosphoenolpyruvate [cytoplasm] -> D-Glucosamine 6-phosphate [cytoplasm] + Pyruvate [cytoplasm]
   Genes: malX [SCO0434] and SC1A8A.10 [SCO1390] and SCE19A.06 [SCO2906] and SCE19A.07 [SCO2907] and SCE22.13c [SCO3196]
   MetaNetX MNXR100034

57. galactosylglycerol transport in via symport
   Galactosylglycerol [extracellular] + H+ [extracellular] -> Galactosylglycerol [cytoplasm] + H+ [cytoplasm]

58. D-gluconate transport via proton symport, reversible
   D-Gluconate [extracellular] + H+ [extracellular] <-> D-Gluconate [cytoplasm] + H+ [cytoplasm]
   Genes: SCO1680 or 2SCK36.14 [SCO4991]
   MetaNetX MNXR100209

59. glucose transport via PEP:PTS, EC 2.7.1.69
   D-Glucose [extracellular] + Phosphoenolpyruvate [cytoplasm] -> D-Glucose 6-phosphate [cytoplasm] + Pyruvate [cytoplasm]
   Genes: malX [SCO0434] and SC1A8A.10 [SCO1390] and SCE19A.06 [SCO2906] and SCE19A.07 [SCO2907] and SCE22.13c [SCO3196]
   MetaNetX MNXR100237

60. L-glutamine transport via ABC system, EC 3.6.3.21
   ATP [cytoplasm] + L-Glutamine [extracellular] + H2O [cytoplasm] -> ADP [cytoplasm] + L-Glutamine [cytoplasm] + H+ [cytoplasm] + Phosphate [cytoplasm]
   Genes: SCO5258 and SCO5259 and SCO5260
   MetaNetX MNXR100258

61. L-glutamate transport via ABC system, EC 3.6.3.21
   ATP [cytoplasm] + L-Glutamate [extracellular] + H2O [cytoplasm] -> ADP [cytoplasm] + L-Glutamate [cytoplasm] + H+ [cytoplasm] + Phosphate [cytoplasm]
   Genes: gluA [SCO5777] and gluD [SCO5774] and gluC [SCO5775] and gluB [SCO5776]
   MetaNetX MNXR100299

62. L-glutamate transport via proton symport, reversible
   L-Glutamate [extracellular] + H+ [extracellular] <-> L-Glutamate [cytoplasm] + H+ [cytoplasm]
   Genes: SCD35.05 [SCO4498]
   MetaNetX MNXR100300

63. Glutamate transport via sodium symport
   L-Glutamate [extracellular] + Sodium [extracellular] -> L-Glutamate [cytoplasm] + Sodium [cytoplasm]
   MetaNetX MNXR100285

64. Glycine betaine transport via ABC system
   ATP [cytoplasm] + Glycine betaine [extracellular] + H2O [cytoplasm] -> ADP [cytoplasm] + Glycine betaine [cytoplasm] + H+ [cytoplasm] + Phosphate [cytoplasm]
   Genes: (SCE19A.31 [SCO2931] and SCE19A.30 [SCO2930] and SCE19A.32 [SCO2932] and SCE19A.33 [SCO2933]) or (SC9B1.09 [SCO6062] and SC9B1.10 [SCO6063] and SC9B1.11 [SCO6064] and SC9B1.12 [SCO6065])
   MetaNetX MNXR100314

65. Glycine betaine transport via proton symport
   Glycine betaine [extracellular] + H+ [extracellular] -> Glycine betaine [cytoplasm] + H+ [cytoplasm]
   Genes: 2SCG58.25 [SCO1225] or SCC53.27 [SCO2336] or SC10G8.23c [SCO7395]
   MetaNetX MNXR100315

66. D-glycerate transport via proton symport, reversible
   (R)-Glycerate [extracellular] + H+ [extracellular] <-> (R)-Glycerate [cytoplasm] + H+ [cytoplasm]
   Genes: SCC77.08c [SCO2541]

67. D-glycerate transport via sodium symport
   (R)-Glycerate [extracellular] + Sodium [extracellular] -> (R)-Glycerate [cytoplasm] + Sodium [cytoplasm]
   Genes: SC6G10.17 [SCO2144]

68. glycolate transport via sodium symport
   Glycolate [extracellular] + Sodium [extracellular] -> Glycolate [cytoplasm] + Sodium [cytoplasm]
   Genes: SCI8.07c [SCO1822]

69. h2s transport
   Hydrogen sulfide [extracellular] <-> Hydrogen sulfide [cytoplasm]
   Genes: none (spontaneous)
   MetaNetX MNXR100494

70. L-histidine transport via ABC system, EC 3.6.3.21
   ATP [cytoplasm] + H2O [cytoplasm] + L-Histidine [extracellular] -> ADP [cytoplasm] + H+ [cytoplasm] + L-Histidine [cytoplasm] + Phosphate [cytoplasm]
   MetaNetX MNXR100644

71. L-histidine reversible transport via proton symport
   H+ [extracellular] + L-Histidine [extracellular] <-> H+ [cytoplasm] + L-Histidine [cytoplasm]
   Genes: SCE19A.14c [SCO2914]
   MetaNetX MNXR100645

72. L-homoserineserine efflux via proton symport
   H+ [extracellular] + L-Homoserine [cytoplasm] -> H+ [cytoplasm] + L-Homoserine [extracellular]
   Genes: SCD10.06 [SCO4374] or SCE94.13 [SCO3362]

73. L-isoleucine transport via ABC system
   ATP [cytoplasm] + H2O [cytoplasm] + L-Isoleucine [extracellular] -> ADP [cytoplasm] + H+ [cytoplasm] + L-Isoleucine [cytoplasm] + Phosphate [cytoplasm]
   Genes: (SCF42.19c [SCO0709] and SCF42.20c [SCO0710] and SCF42.17c [SCO0707] and SCF42.18c [SCO0708] and SCF42.16c [SCO0706]) or (SC7H2.25 [SCO2011] and SC7H2.26 [SCO2012] and SC7H2.23 [SCO2009] and SC7H2.24 [SCO2010] and SC7H2.22 [SCO2008]) or (SC8A11.09 [SCO7181] and SC8A11.10 [SCO7182] and SC8A11.11 [SCO7183] and SC8A11.12 [SCO7184] and SC8A11.13 [SCO7185])
   MetaNetX MNXR100821

74. L-isoleucine transport via proton symport
   H+ [extracellular] + L-Isoleucine [extracellular] <-> H+ [cytoplasm] + L-Isoleucine [cytoplasm]
   MetaNetX MNXR100822

75. Na+/myo-inositol symporter
   myo-Inositol [extracellular] + Sodium [extracellular] -> myo-Inositol [cytoplasm] + Sodium [cytoplasm]
   Genes: SCE66.18 [SCO3139]

76. inosine transport in via proton symport, reversible
   H+ [extracellular] + Inosine [extracellular] <-> H+ [cytoplasm] + Inosine [cytoplasm]
   Genes: SCO3915 or SCO0079
   MetaNetX MNXR100850

77. Potassium ABC transporter, EC 3.6.3.10, 3.6.3.12
   ATP [cytoplasm] + H2O [cytoplasm] + potassium [extracellular] -> ADP [cytoplasm] + H+ [cytoplasm] + potassium [cytoplasm] + Phosphate [cytoplasm]
   Genes: SCH35.08 [SCO3716] and SCH35.07 [SCO3717] and SCH35.06 [SCO3718]
   MetaNetX MNXR100657

78. L-alanyl-D-glutamate transport in via proton symport
   L-alanine-D-glutamate [extracellular] + H+ [extracellular] -> L-alanine-D-glutamate [cytoplasm] + H+ [cytoplasm]
   Genes: SCE25.05 [SCO3064]

79. Lactose transport via ABC system
   ATP [cytoplasm] + H2O [cytoplasm] + Lactose [extracellular] -> ADP [cytoplasm] + H+ [cytoplasm] + Lactose [cytoplasm] + Phosphate [cytoplasm]
   Genes: SC6D11.05c [SCO7409] and SC6D11.06c [SCO7410] and SC6D11.04c [SCO7408]
   MetaNetX MNXR101024

80. L-leucine transport via ABC system
   ATP [cytoplasm] + H2O [cytoplasm] + L-Leucine [extracellular] -> ADP [cytoplasm] + H+ [cytoplasm] + L-Leucine [cytoplasm] + Phosphate [cytoplasm]
   Genes: (SCF42.19c [SCO0709] and SCF42.20c [SCO0710] and SCF42.17c [SCO0707] and SCF42.18c [SCO0708] and SCF42.16c [SCO0706]) or (SC7H2.25 [SCO2011] and SC7H2.26 [SCO2012] and SC7H2.23 [SCO2009] and SC7H2.24 [SCO2010] and SC7H2.22 [SCO2008]) or (SC8A11.09 [SCO7181] and SC8A11.10 [SCO7182] and SC8A11.11 [SCO7183] and SC8A11.12 [SCO7184] and SC8A11.13 [SCO7185])
   MetaNetX MNXR101054

81. L-leucine transport via proton symport
   H+ [extracellular] + L-Leucine [extracellular] <-> H+ [cytoplasm] + L-Leucine [cytoplasm]
   MetaNetX MNXR101058, MNXR101055

82. Lipoate transport via proton symport
   H+ [extracellular] + Lipoate [extracellular] -> H+ [cytoplasm] + Lipoate [cytoplasm]

83. L-lysine transport out via proton antiport
   H+ [extracellular] + L-Lysine [cytoplasm] -> H+ [cytoplasm] + L-Lysine [extracellular]
   Genes: SC5F8.18 [SCO7308]
   MetaNetX MNXR101267, MNXR101266

Subsystem: Transport